Organism: Bos taurus
Category: Metabolite Pathway / Metabolic
Propagated by homology from SMP0033312

Summary
A triglyceride (TG, triacylglycerol, TAG, or triacylglyceride) is an ester derived from glycerol and three fatty acids. Triglycerides are the main constituents of body fat in humans and other animals, as well as vegetable fat. They are also present in the blood to enable the bidirectional transference of adipose fat and blood glucose from the liver, and are a major component of human skin oils. (Wikipedia) De novo biosynthesis of triglycerides is also known as the phosphatidic acid pathway, and it is mainly associated with the liver and adipose tissue. All membrane-localized enzymes are coloured dark green in the image. First, dihydroxyacetone phosphate (or glycerone phosphate) from glycolysis is used by the cytosolic enzyme glycerol-3-phosphate dehydrogenase [NAD(+)] to synthesize sn-glycerol 3-phosphate. Second, the mitochondrial outer membrane enzyme glycerol-3-phosphate acyltransferase esterifies an acyl-group to the sn-1 position of sn-glycerol 3-phosphate to form 1-acyl-sn-glycerol 3-phosphate (lysophosphatidic acid or LPA). The next three steps are localized to the endoplasmic reticulum membrane. The enzyme 1-acyl-sn-glycerol-3-phosphate acyltransferase converts LPA into phosphatidic acid (1,2-diacyl-sn-glycerol 3-phosphate) by esterifying an acyl-group to the sn-2 position of the glycerol backbone. Next, magnesium-dependent phosphatidate phosphatase catalyzes the conversion of phosphatidic acid into diacylglycerol. Last, the enzyme diacylglycerol O-acyltransferase synthesizes triacylglycerol from diacylglycerol and a fatty acyl-CoA.

Reactions among these elements
1. Dihydroxyacetone phosphate + NADH => Glycerol 3-phosphate + NAD; enzyme: Glycerol-3-phosphate dehydrogenase [NAD(+)], cytoplasmic (GPD1)
2. γ-Linolenoyl-CoA + Glycerol 3-phosphate => Coenzyme A + LysoPA(18:3(6Z,9Z,12Z)/0:0); enzyme: Glycerol-3-phosphate acyltransferase (GNPAT)
3. LysoPA(18:3(6Z,9Z,12Z)/0:0) + cis-Vaccenoyl-CoA => Coenzyme A + PA(18:3(6Z,9Z,12Z)/18:1(11Z)); enzyme: 1-Acyl-sn-glycerol-3-phosphate acyltransferase
4. PA(18:3(6Z,9Z,12Z)/18:1(11Z)) + Water => DG(18:3(6Z,9Z,12Z)/18:1(11Z)/0:0) + Phosphate; enzyme: Phosphatidate phosphatase
5. DG(18:3(6Z,9Z,12Z)/18:1(11Z)/0:0) + Dihomo-γ-Linolenoyl-CoA => TG(18:3(6Z,9Z,12Z)/18:1(11Z)/20:3(8Z,11Z,14Z)) + Coenzyme A; enzyme: Diacylglycerol O-acyltransferase

Proteins
Glycerol-3-phosphate dehydrogenase [NAD(+)], cytoplasmic (GPD1, Q5EA88)

Metabolites
cis-Vaccenoyl-CoA; Coenzyme A; DG(18:3(6Z,9Z,12Z)/18:1(11Z)/0:0); Dihomo-γ-Linolenoyl-CoA; Dihydroxyacetone phosphate; Glycerol 3-phosphate; Hydrogen Ion; LysoPA(18:3(6Z,9Z,12Z)/0:0); NAD; NADH; PA(18:3(6Z,9Z,12Z)/18:1(11Z)); Phosphate; TG(18:3(6Z,9Z,12Z)/18:1(11Z)/20:3(8Z,11Z,14Z)); Water; γ-Linolenoyl-CoA

References
PMID 16305752, PMID 16276094, PMID 11860120, PMID 19393038, PMID 11827942, PMID 12077321

Pathway: De Novo Triacylglycerol Biosynthesis TG(18:3(6Z,9Z,12Z)/18:1(11Z)/20:3(8Z,11Z,14Z)) (SMP0159580)